Novobiocin biosynthesis - Shewanella sp. ANA-3
KEGG pathway shn00401
Organism: Shewanella sp. ANA-3 (Prokaryotes > Bacteria > other Gammaproteobacteria > Shewanella)
The steps and any description are KEGG's general ones. This genome's genes are matched to them by orthology.
Class: Metabolism > Biosynthesis of other secondary metabolites

## Reactions
  L-Tyrosine <=> 3-(4-Hydroxyphenyl)pyruvate. L-Tyrosine + 2-Oxoglutarate <=> 3-(4-Hydroxyphenyl)pyruvate + L-Glutamate (R00734, EC 2.6.1.1, 2.6.1.57, 2.6.1.9). Catalysed by aspartate aminotransferase: Shewana3_1974; histidinol-phosphate aminotransferase: Shewana3_1852; aromatic-amino-acid transaminase: Shewana3_2121.
  Prephenate => 3-(4-Hydroxyphenyl)pyruvate. Prephenate + NAD+ <=> 3-(4-Hydroxyphenyl)pyruvate + CO2 + NADH + H+ (R01728, EC 1.3.1.12). Catalysed by chorismate mutase / prephenate dehydrogenase: Shewana3_3012.
